Exchange and demand reactions in Bacillus subtilis subsp. subtilis str. 168
Subsystem of PheL2_transposed_filled_constrained (YahyaFarooqi/AntiGEM), a genome-scale metabolic model of Bacillus subtilis subsp. subtilis str. 168. It holds 16 reactions.

Boundary reactions, extracellular space, leaves the system: Acetate; CO2; Glycolate; H2O.
Boundary reactions, extracellular space, enters the system: Iron (Fe3+); D-Glucose; L-Glutamate; Calcium; Sulfate; L-Tryptophan; Potassium; Magnesium; O2; Phosphate.
Boundary reactions, extracellular space, both ways: Citrate; Ammonium.